AGORA2 Eubacterium cylindroides T2 87: genome-scale metabolic model of Eubacterium cylindroides T2 87 (version 2.01)
AGORA2 reconstructs the metabolism of human-associated microbes: drafts from KBase/ModelSEED refined with the DEMETER pipeline (Heinken et al. 2023, PMID 36658342).

The model has 940 reactions, 890 metabolites and 497 genes. Metabolites by compartment: cytosol 768, extracellular space 122.

Subsystems (reactions, genes):
- Glycerophospholipid metabolism: 151, 13
- Exchange/demand reaction: 133, 107
- Transport, extracellular: 117, 69
- Fatty acid synthesis: 101, 6
- Cell wall biosynthesis: 50, 23
- Nucleotide interconversion: 42, 23
- Glycolysis/gluconeogenesis: 24, 27
- Valine, leucine, and isoleucine metabolism: 23, 16
- Pyrimidine synthesis: 22, 16
- Peptide metabolism: 18, 1
- Terpenoid backbone biosynthesis: 14, 5
- Citric acid cycle: 13, 6
- Ubiquinone and other terpenoid-quinone biosynthesis: 11, 0
- NAD metabolism: 11, 7
- Pentose phosphate pathway: 11, 13
- CoA synthesis: 10, 6
- Glycine, serine, alanine, and threonine metabolism: 10, 10
- Vitamin B2 metabolism: 10, 7
- Aminosugar metabolism: 9, 10
- Starch and sucrose metabolism: 9, 6
- Folate metabolism: 9, 7
- Fatty acid oxidation: 8, 5
- Pyruvate metabolism: 8, 18
- Methionine and cysteine metabolism: 8, 8
- Purine catabolism: 7, 4
- Purine synthesis: 7, 7
- Alanine and aspartate metabolism: 7, 10
- Butanoate metabolism: 6, 2
- Pyrimidine catabolism: 6, 5
- Vitamin B12 metabolism: 5, 0
- Phenylalanine metabolism: 5, 8
- Glutamate metabolism: 5, 9
- Nucleotide salvage pathway: 4, 3
- Drug metabolism: 4, 3
- Bile acid metabolism: 4, 1
- Lipopolysaccharide biosynthesis: 4, 3
- Tyrosine metabolism: 4, 6
- Thiamine metabolism: 4, 4
- Vitamin B6 metabolism: 3, 2
- Arginine and proline metabolism: 3, 6
- Histidine metabolism: 3, 3
- Cholesterol metabolism: 3, 2
- Fructose and mannose metabolism: 3, 6
- Propanoate metabolism: 3, 9
- Methane metabolism: 2, 3
- Glutathione metabolism: 2, 1
- Reactions with no subsystem: 2, 7
- Biotin metabolism: 2, 3
- Sulfur metabolism: 2, 2
- Nucleotide sugar metabolism: 2, 2
- Galactose metabolism: 2, 1
- Glyoxylate and dicarboxylate metabolism: 2, 2
- Tryptophan metabolism: 1, 2
- Beta-alanine metabolism: 1, 1
- Benzoate degradation: 1, 4
- Lysine metabolism: 1, 1
- Urea cycle: 1, 0
- tRNA Charging: 1, 1
- Miscellaneous: 1, 0
- Oxidative phosphorylation: 1, 2
- Pentose and glucuronate interconversions: 1, 1
- Naphthalene degradation: 1, 1
- ROS detoxification: 1, 1
- Unassigned: 1, 1

Biomass reaction biomass032: 0.0079397 10-Formyltetrahydrofolate + 0.0079397 2-Demethylmenaquinone 8 + 0.0079397 5-Methyltetrahydrofolate + 0.0079397 acyl carrier protein + 0.0018061 Peptidoglycan polymer (n subunits) + 0.0079397 Adenosylcobalamin + 0.0018061 Anteisoheptadecanoyllipoteichoic acid (n=24), linked, unsubstituted + 0.0018061 Anteisoheptadecanoyllipoteichoic acid (n=24), linked, N-acetyl-D-glucosamine + 0.0018061 Anteisoheptadecanoyllipoteichoic acid (n=24), linked, D-alanine substituted + 0.0018061 Anteisoheptadecanoyllipoteichoic acid (n=24), linked, glucose substituted + 0.26756 L-alanine + 0.0079397 S-Adenosyl-L-methionine + 0.1934 L-arginine + 0.14833 L-asparagine + 0.14833 L-aspartate + 41.2914 ATP + 0.0079397 calcium(2+) + 0.0079397 Chloride + 0.0085871 cardiolipin (tetraoctadecanoyl, n-C18:0) + 0.0085871 cardiolipin (14-methyl-hexadecanoyl, anteiso-C17) + 0.0085871 cardiolipin (15-methyl-hexadecanoyl, iso-C17) + 0.0079397 Coenzyme A + 0.0079397 Co2+ + 0.026124 CTP + 0.0079397 Cu2+ + 0.056954 L-cysteine + 0.01843 dATP + 0.0084481 dCTP + 0.0084481 dGTP + DNA replication + 0.01843 dTTP + 0.0079397 Flavin adenine dinucleotide oxidized + 0.0079397 Fe2+ + 0.0079397 Fe3+ + 0.26101 L-glutamine + 0.26101 L-glutamate + 0.40933 Glycine + 0.0018061 glycerol teichoic acid (n=45), linked, unsubstituted + 0.0018061 glycerol teichoic acid (n=45), linked, D-ala substituted + 0.0018061 glycerol teichoic acid (n=45), linked, glucose substituted + 0.0079397 Reduced glutathione + 0.042403 GTP + 37.16 Water + 0.081948 L-histidine + 0.0018061 Isoheptadecanoyllipoteichoic acid (n=24), linked, unsubstituted + 0.0018061 Isoheptadecanoyllipoteichoic acid (n=24), linked, N-acetyl-D-glucosamine + 0.0018061 Isoheptadecanoyllipoteichoic acid (n=24), linked, D-alanine substituted + 0.0018061 Isoheptadecanoyllipoteichoic acid (n=24), linked, glucose substituted + 0.27043 L-isoleucine + 0.0079397 potassium + 0.34746 L-leucine + 0.3237 L-lysine + 0.1135 L-methionine + 0.0079397 magnesium + 0.0079397 Mn2+ + 0.0079397 Menaquinone 8 + 0.0079397 Nicotinamide adenine dinucleotide + 0.0079397 Nicotinamide adenine dinucleotide phosphate + 0.0085871 phosphatidylethanolamine (dioctadecanoyl, n-C18:0) + 0.0085871 Phosphatidylethanolamine (14-methyl-hexadecanoyl, anteiso-C17) + 0.0085871 Phosphatidylethanolamine (15-methyl-hexadecanoyl, iso-C17) + 0.0085871 Phosphatidylglycerol (dioctadecanoyl, n-C18:0) + 0.0085871 Phosphatidylglycerol (14-methyl-hexadecanoyl, anteiso-C17) + 0.0085871 Phosphatidylglycerol (15-methyl-hexadecanoyl, iso-C17) + 0.17619 L-phenylalanine + 0.0079397 Protoheme + 0.16103 L-proline + Protein biosynthesis + 0.0079397 Putrescine + 0.0079397 Pyridoxal 5-phosphate + 0.0079397 Ubiquinone-8 + 0.0079397 Riboflavin + RNA transcription + 0.21675 L-serine + 0.0079397 Siroheme + 0.0079397 sulfate + 0.0079397 Spermidine + 0.0018061 Stearoyllipoteichoic acid (n=24), linked, unsubstituted + 0.0018061 Stearoyllipoteichoic acid (n=24), linked, N-acetyl-D-glucosamine + 0.0018061 Stearoyllipoteichoic acid (n=24), linked, D-alanine substituted + 0.0018061 Stearoyllipoteichoic acid (n=24), linked, glucose substituted + 0.0018061 minor teichoic acid (acetylgalactosamine glucose phosphate, n=30) + 0.0079397 5,6,7,8-Tetrahydrofolate + 0.0079397 Thiamine diphosphate + 0.18684 L-threonine + 0.054496 L-tryptophan + 0.11104 L-tyrosine + 0.0018061 Undecaprenyl diphosphate + 0.028225 UTP + 0.30772 L-valine + 0.0079397 Zinc => 0.0072242 Peptidoglycan polymer (n-1 subunits) + 41.257 ADP + 0.0079397 apoprotein + Produced biomass + 0.0079397 Cobinamide + 0.0079397 5,6-Dimethylbenzimidazole + 41.257 proton + 41.2491 hydrogenphosphate + 0.1849 Diphosphate